# Metabolic pathways - Amycolatopsis orientalis (part 4 of 10)
KEGG pathway aori01100
Organism: Amycolatopsis orientalis (Prokaryotes > Bacteria > Actinomycetota > Amycolatopsis)
Derived from the reference map by orthology, which does not show that the pathway is active here.

Heme biosynthesis, plants and bacteria, glutamate => heme (module M00121, partly present):
(4) 5-Aminolevulinate <=> Porphobilinogen. Reaction R00036 (SD37_38795), as in step 3 of module M00926.
(5) Porphobilinogen <=> Hydroxymethylbilane. Reaction R00084 (SD37_38820), as in step 4 of module M00926.
(6) Hydroxymethylbilane <=> Uroporphyrinogen III. Reaction R03165 (SD37_35600, SD37_35620, SD37_38815), as in step 5 of module M00926.
(7) Uroporphyrinogen III <=> Coproporphyrinogen III. Reaction R03197 (SD37_14245), as in step 6 of module M00926.
(8) Coproporphyrinogen III <=> Protoporphyrinogen IX. Reaction R03220 or R06895. No gene is listed for this step.
(9) Protoporphyrinogen IX <=> Protoporphyrin. Protoporphyrinogen IX + 3 Oxygen <=> Protoporphyrin + 3 Hydrogen peroxide (R03222, EC 1.3.3.4). Catalysed by protoporphyrinogen/coproporphyrinogen III oxidase: SD37_14250, SD37_17340. Alternatively: Protoporphyrinogen IX + 3 Quinone <=> Protoporphyrin + 3 Hydroquinone (R09489, EC 1.3.5.3). Catalysed by menaquinone-dependent protoporphyrinogen oxidase: SD37_15650.
(10) Protoporphyrin <=> Heme. Protoporphyrin + Fe2+ <=> Heme + 2 H+ (R00310, EC 4.98.1.1). Catalysed by protoporphyrin/coproporphyrin ferrochelatase: SD37_19415.

Methylaspartate cycle (module M00740, partly present):
(1) Oxaloacetate + Acetyl-CoA <=> Citrate. Reaction R00351 (SD37_04290, SD37_04465), as in step 1 of module M00009.
(2) Citrate <=> cis-Aconitate. Reaction R01325 (SD37_19310), as in step 2 of module M00009.
(3) cis-Aconitate <=> Isocitrate. Reaction R01900 (SD37_19310), as in step 2 of module M00009.
(4) Isocitrate <=> Oxalosuccinate. Reaction R01899 (SD37_37060), as in step 3 of module M00009.
(5) Oxalosuccinate <=> 2-Oxoglutarate. Reaction R00268 (SD37_37060), as in step 3 of module M00009.
(6) 2-Oxoglutarate <=> L-Glutamate. L-Glutamate + NADP+ + H2O <=> 2-Oxoglutarate + Ammonia + NADPH + H+ (R00248, EC 1.4.1.13, 1.4.1.3). Catalysed by glutamate dehydrogenase (NAD(P)+): SD37_19235; glutamate synthase (NADPH) large chain: SD37_27480, SD37_32680; glutamate synthase (NADPH) small chain: gltD (SD37_27475), gltD (SD37_32685).
(7) L-Glutamate <=> L-threo-3-Methylaspartate. L-threo-3-Methylaspartate <=> L-Glutamate (R00262, EC 5.4.99.1). Catalysed by methylaspartate mutase sigma subunit: SD37_16085; methylaspartate mutase epsilon subunit: SD37_16090.
(8) L-threo-3-Methylaspartate <=> Mesaconate. Reaction R03696. No gene is listed for this step.
(9) Mesaconate <=> 2-Methylfumaryl-CoA. Reaction R10904. No gene is listed for this step.
(10) 2-Methylfumaryl-CoA <=> L-erythro-3-Methylmalyl-CoA. Reaction R05076. No gene is listed for this step.
(11) L-erythro-3-Methylmalyl-CoA <=> Glyoxylate. Propanoyl-CoA + Glyoxylate <=> L-erythro-3-Methylmalyl-CoA (R00934, EC 4.1.3.24). Catalysed by malyl-CoA/(S)-citramalyl-CoA lyase: SD37_41460.
(12) Glyoxylate + Acetyl-CoA <=> L-Malyl-CoA. Reaction R00473 (SD37_41460), as in step 5 of module M00012.
(13) L-Malyl-CoA <=> (S)-Malate. Reaction R10612. No gene is listed for this step.
(14) (S)-Malate <=> Oxaloacetate. Reaction R00342 (SD37_20935), as in step 10 of module M00009.

Methionine biosynthesis, aspartate => homoserine => methionine (module M00017, partly present):
(1) L-Aspartate <=> 4-Phospho-L-aspartate. Reaction R00480 (SD37_02315, SD37_16925), as in step 1 of module M00016.
(2) 4-Phospho-L-aspartate <=> L-Aspartate 4-semialdehyde. Reaction R02291 (SD37_02320), as in step 2 of module M00016.
(3) L-Aspartate 4-semialdehyde <=> L-Homoserine. Reaction R01773 (SD37_07500), as in step 3 of module M00018. Alternatively: Reaction R01775 (SD37_07500), as in step 3 of module M00018.
(4) L-Homoserine <=> O-Succinyl-L-homoserine. Succinyl-CoA + L-Homoserine <=> CoA + O-Succinyl-L-homoserine (R01777, EC 2.3.1.46). Catalysed by homoserine O-acetyltransferase/O-succinyltransferase: SD37_06915.
(5) O-Succinyl-L-homoserine <=> L-Cystathionine. O-Succinyl-L-homoserine + L-Cysteine <=> L-Cystathionine + Succinate (R03260, EC 2.5.1.48). Catalysed by cystathionine gamma-synthase: SD37_06050, SD37_41545.
(6) From the product of step 3: L-Homoserine <=> O-Phospho-L-homoserine. Reaction R01771 (SD37_07510), as in step 4 of module M00018.
(7) O-Phospho-L-homoserine <=> L-Cystathionine. Reaction R13363. No gene is listed for this step.
(8) L-Cystathionine <=> L-Homocysteine. Reaction R01286. No gene is listed for this step.
(9) L-Homocysteine <=> L-Methionine. 5-Methyltetrahydrofolate + L-Homocysteine <=> Tetrahydrofolate + L-Methionine (R00946, EC 2.1.1.13). Catalysed by 5-methyltetrahydrofolate--homocysteine methyltransferase: SD37_19505, SD37_28755. Alternatively: 5-Methyltetrahydropteroyltri-L-glutamate + L-Homocysteine <=> Tetrahydropteroyltri-L-glutamate + L-Methionine (R04405, EC 2.1.1.14). Catalysed by 5-methyltetrahydropteroyltriglutamate--homocysteine methyltransferase: SD37_15285.

Ethylmalonyl pathway (module M00373, partly present):
(1) Acetyl-CoA <=> Acetoacetyl-CoA. Reaction R00238 (SD37_00735, SD37_06020, SD37_06995, SD37_08590, SD37_09445, SD37_13570, SD37_13690, SD37_13710, SD37_32355, SD37_14170, SD37_19885, SD37_34780), as in step 28 of module M00087.
(2) Acetoacetyl-CoA <=> (R)-3-Hydroxybutanoyl-CoA. Reaction R01977. No gene is listed for this step.
(3) (R)-3-Hydroxybutanoyl-CoA <=> Crotonoyl-CoA. Reaction R03027. No gene is listed for this step.
(4) Crotonoyl-CoA <=> (2S)-Ethylmalonyl-CoA. (2S)-Ethylmalonyl-CoA + NADP+ <=> Crotonoyl-CoA + CO2 + NADPH + H+ (R09291, EC 1.3.1.85). Catalysed by crotonyl-CoA carboxylase/reductase: SD37_26720.
(5) (2S)-Ethylmalonyl-CoA <=> (2R)-Ethylmalonyl-CoA (R09979, EC 5.1.99.1). Catalysed by methylmalonyl-CoA/ethylmalonyl-CoA epimerase: SD37_08585.
(6) (2R)-Ethylmalonyl-CoA <=> (2S)-Methylsuccinyl-CoA (R09292, EC 5.4.99.63). Catalysed by ethylmalonyl-CoA mutase: SD37_07695.
(7) (2S)-Methylsuccinyl-CoA <=> 2-Methylfumaryl-CoA. Reaction R09293. No gene is listed for this step.
(8) 2-Methylfumaryl-CoA <=> L-erythro-3-Methylmalyl-CoA. Reaction R05076. No gene is listed for this step.
(9) L-erythro-3-Methylmalyl-CoA <=> Propanoyl-CoA + Glyoxylate. Reaction R00934 (SD37_41460), as in step 11 of module M00740.
(10) Glyoxylate <=> L-Malyl-CoA. Reaction R00473 (SD37_41460), as in step 5 of module M00012.
(11) L-Malyl-CoA <=> (S)-Malate. Reaction R10612. No gene is listed for this step.
(12) From the product of step 9: Propanoyl-CoA <=> (S)-Methylmalonyl-CoA. Reaction R01859 (SD37_17635, SD37_36605, SD37_36545, SD37_36550), as in step 1 of module M00741.
(13) (S)-Methylmalonyl-CoA <=> (R)-Methylmalonyl-CoA. Reaction R02765 (SD37_08585), as in step 2 of module M00741.
(14) (R)-Methylmalonyl-CoA <=> Succinyl-CoA. Reaction R00833 (SD37_36695, SD37_36700), as in step 3 of module M00741.

Phenylacetate degradation, phenylaxetate => acetyl-CoA/succinyl-CoA (module M00878, partly present):
(1) Phenylacetic acid <=> Phenylacetyl-CoA. ATP + Phenylacetic acid + CoA <=> AMP + Diphosphate + Phenylacetyl-CoA (R02539, EC 6.2.1.30). Catalysed by phenylacetate-CoA ligase: SD37_32890.
(2) Phenylacetyl-CoA <=> 2-(1,2-Epoxy-1,2-dihydrophenyl)acetyl-CoA. Phenylacetyl-CoA + Oxygen + NADPH + H+ <=> 2-(1,2-Epoxy-1,2-dihydrophenyl)acetyl-CoA + H2O + NADP+ (R09838, EC 1.14.13.149). Catalysed by ring-1,2-phenylacetyl-CoA epoxidase subunit PaaA: SD37_32875; ring-1,2-phenylacetyl-CoA epoxidase subunit PaaB: SD37_32870; ring-1,2-phenylacetyl-CoA epoxidase subunit PaaC: SD37_32865; ring-1,2-phenylacetyl-CoA epoxidase subunit PaaD: SD37_32860; ring-1,2-phenylacetyl-CoA epoxidase subunit PaaE: SD37_32855.
(3) 2-(1,2-Epoxy-1,2-dihydrophenyl)acetyl-CoA <=> 2-Oxepin-2(3H)-ylideneacetyl-CoA (R09837, EC 5.3.3.18). Catalysed by 2-(1,2-epoxy-1,2-dihydrophenyl)acetyl-CoA isomerase: SD37_04620, SD37_09485, SD37_15435, SD37_35965.
(4) 2-Oxepin-2(3H)-ylideneacetyl-CoA <=> 3-Oxo-5,6-dehydrosuberyl-CoA semialdehyde. 2-Oxepin-2(3H)-ylideneacetyl-CoA + H2O <=> 3-Oxo-5,6-dehydrosuberyl-CoA semialdehyde (R09836, EC 3.3.2.12). Catalysed by oxepin-CoA hydrolase / 3-oxo-5,6-dehydrosuberyl-CoA semialdehyde dehydrogenase: SD37_32880.
(5) 3-Oxo-5,6-dehydrosuberyl-CoA semialdehyde <=> 3-Oxo-5,6-dehydrosuberyl-CoA. 3-Oxo-5,6-dehydrosuberyl-CoA semialdehyde + NADP+ + H2O <=> 3-Oxo-5,6-dehydrosuberyl-CoA + NADPH + H+ (R09820, EC 1.2.1.91). Catalysed by oxepin-CoA hydrolase / 3-oxo-5,6-dehydrosuberyl-CoA semialdehyde dehydrogenase: SD37_32880.
(6) 3-Oxo-5,6-dehydrosuberyl-CoA <=> 5-Carboxy-2-pentenoyl-CoA. 3-Oxo-5,6-dehydrosuberyl-CoA + CoA <=> 5-Carboxy-2-pentenoyl-CoA + Acetyl-CoA (R09839, EC 2.3.1.223). Catalysed by 2-(1,2-epoxy-1,2-dihydrophenyl)acetyl-CoA isomerase: SD37_04620, SD37_09485, SD37_15435, SD37_35965.
(7) 5-Carboxy-2-pentenoyl-CoA <=> (3S)-3-Hydroxyadipyl-CoA. 5-Carboxy-2-pentenoyl-CoA + H2O <=> (3S)-3-Hydroxyadipyl-CoA (R06942, EC 4.2.1.17). Catalysed by enoyl-CoA hydratase: SD37_08755, SD37_38475; 3-hydroxyacyl-CoA dehydrogenase / enoyl-CoA hydratase / 3-hydroxybutyryl-CoA epimerase: SD37_07000, SD37_09440.
(8) (3S)-3-Hydroxyadipyl-CoA <=> 3-Oxoadipyl-CoA. (3S)-3-Hydroxyadipyl-CoA + NAD+ <=> 3-Oxoadipyl-CoA + NADH + H+ (R06941, EC 1.1.1.157, 1.1.1.35). Catalysed by 3-hydroxybutyryl-CoA dehydrogenase: SD37_01780, SD37_02090, SD37_07785, SD37_10660; 3-hydroxyacyl-CoA dehydrogenase / enoyl-CoA hydratase / 3-hydroxybutyryl-CoA epimerase: SD37_07000, SD37_09440.
(9) 3-Oxoadipyl-CoA <=> Succinyl-CoA. Succinyl-CoA + Acetyl-CoA <=> CoA + 3-Oxoadipyl-CoA (R00829, EC 2.3.1.16). Catalysed by acetyl-CoA acyltransferase: SD37_14170, SD37_19885, SD37_34780.

Lysine degradation, bacteria, L-lysine => glutarate => succinate/acetyl-CoA (module M00957, partly present):
(1) L-Lysine <=> 5-Aminopentanamide. L-Lysine + Oxygen <=> 5-Aminopentanamide + CO2 + H2O (R00449, EC 1.13.12.2). Catalysed by lysine 2-monooxygenase: SD37_24115, SD37_26610.
(2) 5-Aminopentanamide <=> 5-Aminopentanoate. 5-Aminopentanamide + H2O <=> 5-Aminopentanoate + Ammonia (R02273, EC 3.5.1.30). Catalysed by 5-aminopentanamidase: SD37_24120.
(3) 5-Aminopentanoate <=> 5-Oxopentanoate. 5-Aminopentanoate + 2-Oxoglutarate <=> 5-Oxopentanoate + L-Glutamate (R02274, EC 2.6.1.48). Catalysed by 4-aminobutyrate aminotransferase / (S)-3-amino-2-methylpropionate transaminase / 5-aminovalerate transaminase: SD37_35250.
(4) 5-Oxopentanoate <=> Glutarate. 5-Oxopentanoate + NAD+ + H2O <=> Glutarate + NADH + H+ (R02401, EC 1.2.1.20). Catalysed by succinate-semialdehyde dehydrogenase / glutarate-semialdehyde dehydrogenase: SD37_07065, SD37_09845, gabD2.
(5) Glutarate + 2-Oxoglutarate <=> (S)-2-Hydroxyglutarate + Succinate. Reaction R12216. No gene is listed for this step.
(6) (S)-2-Hydroxyglutarate <=> 2-Oxoglutarate. (S)-2-Hydroxyglutarate + Quinone <=> 2-Oxoglutarate + Hydroquinone (R12217, EC 1.1.5.13). Catalysed by (S)-2-hydroxyglutarate dehydrogenase: SD37_40845.
(7) From the product of step 4: Glutarate <=> Glutaryl-CoA. Reaction R13035. No gene is listed for this step.
(8) Glutaryl-CoA <=> Crotonoyl-CoA. Glutaryl-CoA + Electron-transferring flavoprotein <=> Crotonoyl-CoA + Reduced electron-transferring flavoprotein + CO2 (R02488, EC 1.3.8.6). Catalysed by glutaryl-CoA dehydrogenase: SD37_11965, SD37_27635.
(9) Crotonoyl-CoA <=> (S)-3-Hydroxybutanoyl-CoA. Reaction R03026 (SD37_08755, SD37_38475, SD37_07000, SD37_09440), as in step 26 of module M00087.
(10) (S)-3-Hydroxybutanoyl-CoA <=> Acetoacetyl-CoA. Reaction R01975 (SD37_07000, SD37_09440), as in step 27 of module M00087.
(11) Acetoacetyl-CoA <=> Acetyl-CoA. Reaction R00238 (SD37_00735, SD37_06020, SD37_06995, SD37_08590, SD37_09445, SD37_13570, SD37_13690, SD37_13710, SD37_32355, SD37_14170, SD37_19885, SD37_34780), as in step 28 of module M00087.

Photorespiration (module M00532, partly present):
(1) D-Ribulose 1,5-bisphosphate <=> 2-Phosphoglycolate + 3-Phospho-D-glycerate. Reaction R03140. No gene is listed for this step.
(2) 2-Phosphoglycolate <=> Glycolate. 2-Phosphoglycolate + H2O <=> Glycolate + Orthophosphate (R01334, EC 3.1.3.18). Catalysed by phosphoglycolate phosphatase: SD37_04025, SD37_09825, SD37_28370, SD37_28545.
(3) Glycolate + Oxygen <=> Glyoxylate + Hydrogen peroxide (R00475, EC 1.1.3.15). Catalysed by glycolate dehydrogenase FAD-linked subunit: SD37_01305, SD37_07035, SD37_18510.
(4) Hydrogen peroxide => Oxygen. 2 Hydrogen peroxide <=> Oxygen + 2 H2O (R00009, EC 1.11.1.6). Catalysed by catalase: SD37_02360, SD37_16175.
(5) From the product of step 3: Glyoxylate + L-Glutamate <=> 2-Oxoglutarate + Glycine. Glycine + 2-Oxoglutarate <=> Glyoxylate + L-Glutamate (R00372, EC 2.6.1.44, 2.6.1.-). Catalysed by alanine-glyoxylate transaminase / serine-glyoxylate transaminase / serine-pyruvate transaminase: SD37_17675; 2-aminoadipate transaminase: SD37_00060, SD37_18200.
  Alternative to step 5: Glyoxylate <=> Glycine. L-Alanine + Glyoxylate <=> Pyruvate + Glycine (R00369, EC 2.6.1.44, 2.6.1.-). Catalysed by alanine-glyoxylate transaminase / serine-glyoxylate transaminase / serine-pyruvate transaminase: SD37_17675; 2-aminoadipate transaminase: SD37_00060, SD37_18200.
(6) Glycine <=> L-Serine. 5,10-Methylenetetrahydrofolate + Glycine + H2O <=> Tetrahydrofolate + L-Serine (R00945, EC 2.1.2.1). Catalysed by glycine hydroxymethyltransferase: glyA (SD37_02865), SD37_29690.
(7) L-Serine + Glyoxylate <=> Hydroxypyruvate + Glycine (R00588, EC 2.6.1.45). Catalysed by alanine-glyoxylate transaminase / serine-glyoxylate transaminase / serine-pyruvate transaminase: SD37_17675.
(8) Hydroxypyruvate <=> D-Glycerate. D-Glycerate + NAD+ <=> Hydroxypyruvate + NADH + H+ (R01388, EC 1.1.1.26). Catalysed by glyoxylate reductase: SD37_29540.
(9) D-Glycerate <=> 3-Phospho-D-glycerate. Reaction R01514. No gene is listed for this step.
(10) From the product of step 7: Glycine <=> Ammonia. Reaction R01221 (SD37_19165, SD37_29705, SD37_28165, SD37_32275, SD37_29700, SD37_19135, SD37_29695), as in step 4 of module M00621.

Menaquinone biosynthesis, chorismate (+ polyprenyl-PP) => menaquinol (module M00116, partly present):
(1) Chorismate <=> Isochorismate (R01717, EC 5.4.4.2). Catalysed by isochorismate synthase: SD37_04585.
(2) Isochorismate <=> 2-Succinyl-5-enolpyruvyl-6-hydroxy-3-cyclohexene-1-carboxylate. Isochorismate + 2-Oxoglutarate <=> 2-Succinyl-5-enolpyruvyl-6-hydroxy-3-cyclohexene-1-carboxylate + CO2 (R08165, EC 2.2.1.9). Catalysed by 2-succinyl-5-enolpyruvyl-6-hydroxy-3-cyclohexene-1-carboxylate synthase: SD37_38670.
(3) 2-Succinyl-5-enolpyruvyl-6-hydroxy-3-cyclohexene-1-carboxylate <=> (1R,6R)-6-Hydroxy-2-succinylcyclohexa-2,4-diene-1-carboxylate. Reaction R08166. No gene is listed for this step.
(4) (1R,6R)-6-Hydroxy-2-succinylcyclohexa-2,4-diene-1-carboxylate <=> 2-Succinylbenzoate. 2-Succinylbenzoate + H2O <=> (1R,6R)-6-Hydroxy-2-succinylcyclohexa-2,4-diene-1-carboxylate (R04031, EC 4.2.1.113). Catalysed by o-succinylbenzoate synthase: SD37_03795, SD37_21675.
(5) 2-Succinylbenzoate <=> 2-Succinylbenzoyl-CoA. ATP + 2-Succinylbenzoate + CoA <=> AMP + Diphosphate + 2-Succinylbenzoyl-CoA (R04030, EC 6.2.1.26). Catalysed by o-succinylbenzoate---CoA ligase: SD37_38680.
(6) 2-Succinylbenzoyl-CoA <=> 1,4-Dihydroxy-2-naphthoyl-CoA. 2-Succinylbenzoyl-CoA <=> 1,4-Dihydroxy-2-naphthoyl-CoA + H2O (R07263, EC 4.1.3.36). Catalysed by naphthoate synthase: SD37_38675.
(7) 1,4-Dihydroxy-2-naphthoyl-CoA <=> 1,4-Dihydroxy-2-naphthoate. Reaction R07262. No gene is listed for this step.
(8) 1,4-Dihydroxy-2-naphthoate + all-trans-Polyprenyl diphosphate <=> Demethylmenaquinol. all-trans-Polyprenyl diphosphate + 1,4-Dihydroxy-2-naphthoate <=> Demethylmenaquinol + Diphosphate + CO2 (R10757, EC 2.5.1.74). Catalysed by 1,4-dihydroxy-2-naphthoate polyprenyltransferase: SD37_38685.
(9) Demethylmenaquinol <=> Menaquinol. Demethylmenaquinol + S-Adenosyl-L-methionine <=> Menaquinol + S-Adenosyl-L-homocysteine (R09736, EC 2.1.1.163). Catalysed by demethylmenaquinone methyltransferase / 2-methoxy-6-polyprenyl-1,4-benzoquinol methylase: SD37_38635.

PreQ1 biosynthesis, GTP => 7-Aminomethyl-7-deazaguanine (module M00988, partly present):
(1) GTP <=> Formamidopyrimidine nucleoside triphosphate. Reaction R00428 (SD37_02920, SD37_22200), as in step 1 of module M00126.
(2) Formamidopyrimidine nucleoside triphosphate <=> 2,5-Diaminopyrimidine nucleoside triphosphate. Reaction R05046 (SD37_02920, SD37_22200), as in step 2 of module M00126.
(3) 2,5-Diaminopyrimidine nucleoside triphosphate <=> 2,5-Diamino-6-(5'-triphosphoryl-3',4'-trihydroxy-2'-oxopentyl)-amino-4-oxopyrimidine. Reaction R05048 (SD37_02920, SD37_22200), as in step 3 of module M00126.
(4) 2,5-Diamino-6-(5'-triphosphoryl-3',4'-trihydroxy-2'-oxopentyl)-amino-4-oxopyrimidine <=> 7,8-Dihydroneopterin 3'-triphosphate. Reaction R04639 (SD37_02920, SD37_22200), as in step 4 of module M00126.
(5) 7,8-Dihydroneopterin 3'-triphosphate <=> 6-Carboxy-5,6,7,8-tetrahydropterin. 7,8-Dihydroneopterin 3'-triphosphate + H2O <=> 6-Carboxy-5,6,7,8-tetrahydropterin + Acetaldehyde + Triphosphate (R09959, EC 4.1.2.50). Catalysed by 6-pyruvoyltetrahydropterin/6-carboxytetrahydropterin synthase: SD37_40010.
(6) 6-Carboxy-5,6,7,8-tetrahydropterin <=> 7-Carboxy-7-carbaguanine. 6-Carboxy-5,6,7,8-tetrahydropterin <=> 7-Carboxy-7-carbaguanine + Ammonia (R10002, EC 4.3.99.3). Catalysed by 7-carboxy-7-deazaguanine synthase: SD37_40015.
(7) 7-Carboxy-7-carbaguanine <=> 7-Cyano-7-carbaguanine. 2 ATP + Ammonia + 7-Carboxy-7-carbaguanine <=> 2 AMP + 2 Diphosphate + 7-Cyano-7-carbaguanine (R09978, EC 6.3.4.20). Catalysed by 7-cyano-7-deazaguanine synthase: SD37_39930.
(8) 7-Cyano-7-carbaguanine <=> 7-Aminomethyl-7-carbaguanine. Reaction R07605. No gene is listed for this step.

Shikimate pathway, phosphoenolpyruvate + erythrose-4P => chorismate (module M00022, partly present):
(1) Phosphoenolpyruvate + D-Erythrose 4-phosphate <=> 2-Dehydro-3-deoxy-D-arabino-heptonate 7-phosphate. Phosphoenolpyruvate + D-Erythrose 4-phosphate + H2O <=> 2-Dehydro-3-deoxy-D-arabino-heptonate 7-phosphate + Orthophosphate (R01826, EC 2.5.1.54). Catalysed by 3-deoxy-7-phosphoheptulonate synthase: SD37_13170, SD37_16775, SD37_27460, SD37_33590.
(2) 2-Dehydro-3-deoxy-D-arabino-heptonate 7-phosphate <=> 3-Dehydroquinate. 2-Dehydro-3-deoxy-D-arabino-heptonate 7-phosphate <=> 3-Dehydroquinate + Orthophosphate (R03083, EC 4.2.3.4). Catalysed by 3-dehydroquinate synthase: SD37_14675.
(3) 3-Dehydroquinate <=> 3-Dehydroshikimate. 3-Dehydroquinate <=> 3-Dehydroshikimate + H2O (R03084, EC 4.2.1.10). Catalysed by 3-dehydroquinate dehydratase II: SD37_14680.
(4) 3-Dehydroshikimate <=> Shikimate. Reaction R02413. No gene is listed for this step.
(5) Shikimate <=> Shikimate 3-phosphate. ATP + Shikimate <=> ADP + Shikimate 3-phosphate (R02412, EC 2.7.1.71). Catalysed by shikimate kinase: SD37_14665.
(6) Shikimate 3-phosphate <=> 5-O-(1-Carboxyvinyl)-3-phosphoshikimate. Phosphoenolpyruvate + Shikimate 3-phosphate <=> Orthophosphate + 5-O-(1-Carboxyvinyl)-3-phosphoshikimate (R03460, EC 2.5.1.19). Catalysed by 3-phosphoshikimate 1-carboxyvinyltransferase: SD37_07650, SD37_24775.
(7) 5-O-(1-Carboxyvinyl)-3-phosphoshikimate <=> Chorismate. 5-O-(1-Carboxyvinyl)-3-phosphoshikimate <=> Chorismate + Orthophosphate (R01714, EC 4.2.3.5). Catalysed by chorismate synthase: SD37_14660.

Tryptophan biosynthesis, chorismate => tryptophan (module M00023, partly present):
(1) Chorismate <=> Anthranilate. Chorismate + Ammonia <=> Anthranilate + Pyruvate + H2O (R00985, EC 4.1.3.27). Catalysed by anthranilate synthase component I: SD37_27535. Alternatively: Chorismate + L-Glutamine <=> Anthranilate + Pyruvate + L-Glutamate (R00986, EC 4.1.3.27). Catalysed by anthranilate synthase component I: SD37_27535.
(2) Anthranilate <=> N-(5-Phospho-D-ribosyl)anthranilate. N-(5-Phospho-D-ribosyl)anthranilate + Diphosphate <=> Anthranilate + 5-Phospho-alpha-D-ribose 1-diphosphate (R01073, EC 2.4.2.18). Catalysed by anthranilate phosphoribosyltransferase: SD37_28000.
(3) N-(5-Phospho-D-ribosyl)anthranilate <=> 1-(2-Carboxyphenylamino)-1-deoxy-D-ribulose 5-phosphate (R03509, EC 5.3.1.24). Catalysed by phosphoribosyl isomerase A: SD37_27620.
(4) 1-(2-Carboxyphenylamino)-1-deoxy-D-ribulose 5-phosphate <=> Indoleglycerol phosphate. 1-(2-Carboxyphenylamino)-1-deoxy-D-ribulose 5-phosphate <=> Indoleglycerol phosphate + CO2 + H2O (R03508, EC 4.1.1.48). Catalysed by indole-3-glycerol phosphate synthase: SD37_27525.
(5) Indoleglycerol phosphate <=> L-Tryptophan. L-Serine + Indoleglycerol phosphate <=> L-Tryptophan + D-Glyceraldehyde 3-phosphate + H2O (R02722, EC 4.2.1.20). Catalysed by tryptophan synthase alpha chain: SD37_27515; tryptophan synthase beta chain: SD37_27520; tryptophan synthase beta chain: SD37_32540.

Riboflavin biosynthesis, plants and bacteria, GTP => riboflavin/FMN/FAD (module M00125, partly present):
(1) GTP <=> 2,5-Diamino-6-(5-phospho-D-ribosylamino)pyrimidin-4(3H)-one. GTP + 4 H2O <=> Formate + 2,5-Diamino-6-(5-phospho-D-ribosylamino)pyrimidin-4(3H)-one + 2 Orthophosphate (R00425, EC 3.5.4.25). Catalysed by GTP cyclohydrolase II: SD37_27130; 3,4-dihydroxy 2-butanone 4-phosphate synthase / GTP cyclohydrolase II: SD37_14835, SD37_34590.
(2) 2,5-Diamino-6-(5-phospho-D-ribosylamino)pyrimidin-4(3H)-one <=> 5-Amino-6-(5'-phosphoribosylamino)uracil. Reaction R03459. No gene is listed for this step.
(3) 5-Amino-6-(5'-phosphoribosylamino)uracil <=> 5-Amino-6-(5'-phospho-D-ribitylamino)uracil. Reaction R03458. No gene is listed for this step.
(4) 5-Amino-6-(5'-phospho-D-ribitylamino)uracil <=> 5-Amino-6-(1-D-ribitylamino)uracil. Reaction R07280. No gene is listed for this step.
(5) New starting compound: D-Ribulose 5-phosphate <=> L-3,4-Dihydroxybutan-2-one 4-phosphate. D-Ribulose 5-phosphate <=> L-3,4-Dihydroxybutan-2-one 4-phosphate + Formate (R07281, EC 4.1.99.12). Catalysed by 3,4-dihydroxy 2-butanone 4-phosphate synthase: SD37_16580; 3,4-dihydroxy 2-butanone 4-phosphate synthase / GTP cyclohydrolase II: SD37_14835, SD37_34590.
(6) 5-Amino-6-(1-D-ribitylamino)uracil + L-3,4-Dihydroxybutan-2-one 4-phosphate <=> 6,7-Dimethyl-8-(D-ribityl)lumazine. 5-Amino-6-(1-D-ribitylamino)uracil + L-3,4-Dihydroxybutan-2-one 4-phosphate <=> 6,7-Dimethyl-8-(D-ribityl)lumazine + 2 H2O + Orthophosphate (R04457, EC 2.5.1.78). Catalysed by 6,7-dimethyl-8-ribityllumazine synthase: SD37_14840.
(7) 6,7-Dimethyl-8-(D-ribityl)lumazine <=> Riboflavin. 2 6,7-Dimethyl-8-(D-ribityl)lumazine <=> Riboflavin + 5-Amino-6-(1-D-ribitylamino)uracil (R00066, EC 2.5.1.9). Catalysed by riboflavin synthase: SD37_14830.
(8) Riboflavin <=> FMN. ATP + Riboflavin <=> ADP + FMN (R00549, EC 2.7.1.26). Catalysed by riboflavin kinase: SD37_13445; riboflavin kinase / FMN adenylyltransferase: SD37_12150.
(9) FMN <=> FAD. ATP + FMN <=> Diphosphate + FAD (R00161, EC 2.7.7.2). Catalysed by riboflavin kinase / FMN adenylyltransferase: SD37_12150.

De novo pyrimidine biosynthesis, glutamine (+ PRPP) => UMP (module M00051, partly present):
(1) L-Glutamine <=> Carbamoyl phosphate. Reaction R00575 (SD37_14745, SD37_14740), as in step 2 of module M00978.
(2) Carbamoyl phosphate <=> N-Carbamoyl-L-aspartate. Carbamoyl phosphate + L-Aspartate <=> Orthophosphate + N-Carbamoyl-L-aspartate (R01397, EC 2.1.3.2). Catalysed by aspartate carbamoyltransferase catalytic subunit: SD37_14725.
(3) N-Carbamoyl-L-aspartate <=> (S)-Dihydroorotate. (S)-Dihydroorotate + H2O <=> N-Carbamoyl-L-aspartate (R01993, EC 3.5.2.3). Catalysed by dihydroorotase: pyrC (SD37_14730).
(4) (S)-Dihydroorotate <=> Orotate. (S)-Dihydroorotate + Quinone <=> Orotate + Hydroquinone (R01868, EC 1.3.5.2). Catalysed by dihydroorotate dehydrogenase: SD37_12370.
(5) Orotate + 5-Phospho-alpha-D-ribose 1-diphosphate <=> Orotidine 5'-phosphate. Orotidine 5'-phosphate + Diphosphate <=> Orotate + 5-Phospho-alpha-D-ribose 1-diphosphate (R01870, EC 2.4.2.10). Catalysed by orotate phosphoribosyltransferase: SD37_01200, SD37_10505.
(6) Orotidine 5'-phosphate <=> UMP. Orotidine 5'-phosphate <=> UMP + CO2 (R00965, EC 4.1.1.23). Catalysed by orotidine-5'-phosphate decarboxylase: SD37_10500, SD37_14750.

F420 biosynthesis, archaea (module M00378, partly present):
(1) 5-Amino-6-(1-D-ribitylamino)uracil <=> 5-Amino-5-(4-hydroxybenzyl)-6-(D-ribitylimino)-5,6-dihydrouracil. 5-Amino-6-(1-D-ribitylamino)uracil + L-Tyrosine + S-Adenosyl-L-methionine <=> 5-Amino-5-(4-hydroxybenzyl)-6-(D-ribitylimino)-5,6-dihydrouracil + Iminoglycine + L-Methionine + 5'-Deoxyadenosine (R12161, EC 2.5.1.147). Catalysed by FO synthase: fbiC (SD37_32150).
(2) 5-Amino-5-(4-hydroxybenzyl)-6-(D-ribitylimino)-5,6-dihydrouracil <=> 7,8-Didemethyl-8-hydroxy-5-deazariboflavin. 5-Amino-5-(4-hydroxybenzyl)-6-(D-ribitylimino)-5,6-dihydrouracil + S-Adenosyl-L-methionine <=> 7,8-Didemethyl-8-hydroxy-5-deazariboflavin + Ammonia + L-Methionine + 5'-Deoxyadenosine (R12162, EC 4.3.1.32). Catalysed by FO synthase: fbiC.
(3) New starting compound: (2S)-2-Phospholactate <=> (2S)-Lactyl-2-diphospho-5'-guanosine. (2S)-2-Phospholactate + GTP <=> (2S)-Lactyl-2-diphospho-5'-guanosine + Diphosphate (R09397, EC 2.7.7.68). Catalysed by 2-phospho-L-lactate/phosphoenolpyruvate guanylyltransferase: SD37_30105.
(4) (2S)-Lactyl-2-diphospho-5'-guanosine + 7,8-Didemethyl-8-hydroxy-5-deazariboflavin <=> Coenzyme F420-0. 7,8-Didemethyl-8-hydroxy-5-deazariboflavin + (2S)-Lactyl-2-diphospho-5'-guanosine <=> Coenzyme F420-0 + GMP (R09398, EC 2.7.8.28). Catalysed by LPPG:FO 2-phospho-L-lactate transferase: SD37_36140.
(5) Coenzyme F420-0 <=> Coenzyme F420-1. Coenzyme F420-0 + GTP + L-Glutamate <=> Coenzyme F420-1 + GDP + Orthophosphate (R09399, EC 6.3.2.31). Catalysed by dehydro coenzyme F420 reductase / coenzyme F420-0:L-glutamate ligase / coenzyme F420-1:gamma-L-glutamate ligase: SD37_36145.
(6) Coenzyme F420-1 <=> Coenzyme F420. Coenzyme F420-1 + GTP + L-Glutamate <=> Coenzyme F420 + GDP + Orthophosphate (R09400, EC 6.3.2.34). Catalysed by dehydro coenzyme F420 reductase / coenzyme F420-0:L-glutamate ligase / coenzyme F420-1:gamma-L-glutamate ligase: SD37_36145.

Tetracycline/oxytetracycline biosynthesis, pretetramide => tetracycline/oxytetracycline (module M00780, partly present):
(1) Pretetramid <=> 6-Methylpretetramide. S-Adenosyl-L-methionine + Pretetramid <=> S-Adenosyl-L-homocysteine + 6-Methylpretetramide (R09189, EC 2.1.1.-). Catalysed by C-methyltransferase: SD37_34170.
(2) 6-Methylpretetramide <=> 4-Hydroxy-6-methylpretetramide. Reaction R05463. No gene is listed for this step.
(3) 4-Hydroxy-6-methylpretetramide <=> 4-Keto-anhydrotetracycline. 4-Hydroxy-6-methylpretetramide + NADPH + Oxygen + H+ <=> 4-Keto-anhydrotetracycline + NADP+ + H2O (R05462, EC 1.14.13.233). Catalysed by 6-methylpretetramide 4-monooxygenase / 4-hydroxy-6-methylpretetramide 12a-monooxygenase: SD37_34185.
  Alternative to steps 2-3: 6-Methylpretetramide <=> 4-Keto-anhydrotetracycline. 6-Methylpretetramide + 2 NADPH + 2 H+ + 2 Oxygen <=> 4-Keto-anhydrotetracycline + 2 NADP+ + 2 H2O (R09190, EC 1.14.13.232, 1.14.13.233). Catalysed by 6-methylpretetramide 4-monooxygenase / 4-hydroxy-6-methylpretetramide 12a-monooxygenase: SD37_34185.
(4) 4-Keto-anhydrotetracycline <=> 4-Amino-anhydrotetracycline. Reaction R09197. No gene is listed for this step.
(5) 4-Amino-anhydrotetracycline <=> Anhydrotetracycline. 4-Amino-anhydrotetracycline + 2 S-Adenosyl-L-methionine <=> Anhydrotetracycline + 2 S-Adenosyl-L-homocysteine (R09191, EC 2.1.1.335). Catalysed by 4-amino-anhydrotetracycline N4-methyltransferase: SD37_34205.
(6) Anhydrotetracycline <=> 5a,11a-Dehydrotetracycline. Anhydrotetracycline + Oxygen + NADPH + H+ <=> 5a,11a-Dehydrotetracycline + NADP+ + H2O (R04060, EC 1.14.13.38). Catalysed by anhydrotetracycline 6-monooxygenase / 5a,11a-dehydrotetracycline 5-monooxygenase: SD37_34210.
(7) 5a,11a-Dehydrotetracycline <=> Tetracycline. Reaction R05459. No gene is listed for this step.
(8) From the product of step 6: 5a,11a-Dehydrotetracycline <=> 5a,11a-Dehydrooxytetracycline. 5a,11a-Dehydrotetracycline + NADPH + H+ + Oxygen <=> 5a,11a-Dehydrooxytetracycline + NADP+ + H2O (R09198, EC 1.14.13.234). Catalysed by anhydrotetracycline 6-monooxygenase / 5a,11a-dehydrotetracycline 5-monooxygenase: SD37_34210.
(9) 5a,11a-Dehydrooxytetracycline <=> Oxytetracycline. Reaction R09192. No gene is listed for this step.

Purine degradation, xanthine => urea (module M00546, partly present):
(1) Xanthine <=> Urate. Xanthine + NAD+ + H2O <=> Urate + NADH + H+ (R02103, EC 1.17.1.4). Catalysed by xanthine dehydrogenase YagR molybdenum-binding subunit: SD37_17860; xanthine dehydrogenase YagS FAD-binding subunit: SD37_17855.
(2) Urate <=> 5-Hydroxyisourate. Urate + Oxygen + H2O <=> 5-Hydroxyisourate + Hydrogen peroxide (R02106, EC 1.7.3.3). Catalysed by urate oxidase: SD37_29145.
(3) 5-Hydroxyisourate <=> 5-Hydroxy-2-oxo-4-ureido-2,5-dihydro-1H-imidazole-5-carboxylate. 5-Hydroxyisourate + H2O <=> 5-Hydroxy-2-oxo-4-ureido-2,5-dihydro-1H-imidazole-5-carboxylate (R06601, EC 3.5.2.17). Catalysed by 5-hydroxyisourate hydrolase: SD37_29140.
(4) 5-Hydroxy-2-oxo-4-ureido-2,5-dihydro-1H-imidazole-5-carboxylate <=> (S)-Allantoin. 5-Hydroxy-2-oxo-4-ureido-2,5-dihydro-1H-imidazole-5-carboxylate <=> (S)-Allantoin + CO2 (R06604, EC 4.1.1.97). Catalysed by 2-oxo-4-hydroxy-4-carboxy-5-ureidoimidazoline decarboxylase: SD37_29135.
(5) (S)-Allantoin <=> Allantoate. (S)-Allantoin + H2O <=> Allantoate (R02425, EC 3.5.2.5). Catalysed by allantoinase: SD37_29125.
(6) Allantoate <=> Urea. Allantoate + H2O <=> (S)-Ureidoglycolate + Urea (R02422, EC 3.5.3.4). Catalysed by allantoicase: SD37_29120.

Adenine ribonucleotide degradation, AMP => Urate (module M00958, partly present):
(1) AMP <=> IMP. Reaction R00181. No gene is listed for this step.
(2) IMP <=> Inosine. IMP + H2O <=> Inosine + Orthophosphate (R01126, EC 3.1.3.5). Catalysed by 5'-nucleotidase: SD37_00990; 5'-nucleotidase: SD37_03980; 5'/3'-nucleotidase: SD37_17255.
(3) From the substrate of step 1: AMP <=> Adenosine. AMP + H2O <=> Adenosine + Orthophosphate (R00183, EC 3.1.3.5). Catalysed by 5'-nucleotidase: SD37_00990; 5'-nucleotidase: SD37_03980; 5'/3'-nucleotidase: SD37_17255.
(4) Adenosine <=> Inosine. Adenosine + H2O <=> Inosine + Ammonia (R01560, EC 3.5.4.4). Catalysed by adenosine deaminase: SD37_27165, SD37_36900; purine-nucleoside/S-methyl-5'-thioadenosine phosphorylase / adenosine deaminase: SD37_27410.
(5) Inosine <=> Hypoxanthine. Inosine + Orthophosphate <=> Hypoxanthine + alpha-D-Ribose 1-phosphate (R01863, EC 2.4.2.1). Catalysed by purine-nucleoside phosphorylase: SD37_36725; purine-nucleoside/S-methyl-5'-thioadenosine phosphorylase / adenosine deaminase: SD37_27410.
(6) Hypoxanthine <=> Xanthine. Hypoxanthine + NAD+ + H2O <=> Xanthine + NADH + H+ (R01768, EC 1.17.1.4). Catalysed by xanthine dehydrogenase YagR molybdenum-binding subunit: SD37_17860; xanthine dehydrogenase YagS FAD-binding subunit: SD37_17855.
